Nucleotide interconversion in Roseburia intestinalis XB6B4
Subsystem of AGORA2 Roseburia intestinalis XB6B4, a genome-scale metabolic model of Roseburia intestinalis XB6B4, version 2.01. It holds 48 reactions and 30 genes.

- 2,3-cyclic UMP(1-) + H2O → 3-UMP(2-) + H+ in the cytosol. 2,3-Cyclic UMP 3-nucleotidohydrolase (EC 3.1.4.16), encoded by RO1_31760.
- 2,3-Cyclic CMP + H2O → 3-cmp + H+ in the cytosol. 2,3-Cyclic CMP 3-nucleotidohydrolase (EC 3.1.4.16), encoded by RO1_31760.
- 2,3-Cyclic AMP + H2O → 3-AMP(2-) + H+ in the cytosol. 2,3-Cyclic AMP 3-nucleotidohydrolase (EC 3.1.4.16), encoded by RO1_31760.
- 2,3-Cyclic GMP + H2O → 3-GMP + H+ in the cytosol. 2,3-Cyclic GMP 3-nucleotidohydrolase (EC 3.1.4.16), encoded by RO1_31760.
- AMP + ATP ⇌ 2 ADP in the cytosol. Adenylate Kinase (EC 2.7.4.3), encoded by 718255.3.3990_17.peg.
- AMP + dTTP ⇌ ADP + dTDP in the cytosol. adenylate kinase (dTTP), encoded by 718255.3.3990_17.peg.
- AMP + GTP ⇌ ADP + GDP in the cytosol. Adentylate Kinase (GTP) (EC 2.7.4.10, 2.7.4.4), encoded by 718255.3.3990_17.peg.
- ATP → 3,5-cyclic AMP(1-) + Diphosphate in the cytosol. Adenylate Cyclase (EC 4.6.1.1), encoded by RO1_16870 or RO1_16870.
- ADPribose + H2O → AMP + 2 H+ + alpha-D-Ribose 5-phosphate in the cytosol. ADPribose Diphosphatase (EC 3.6.1.13), encoded by RO1_12220.
- L-aspartate + GTP + IMP → N6-(1,2-Dicarboxyethyl)-AMP + GDP + 2 H+ + phosphate in the cytosol. Adenylosuccinate Synthase (EC 6.3.4.4), encoded by 718255.3.2328.peg or 718255.3.3488.peg.
- H2O + adenosine 3,5-bismonophosphate(4-) → AMP + phosphate in the cytosol. 3, 5-Bisphosphate Nucleotidase (EC 3.1.3.7, 3.1.3.97), no gene assigned.
- ATP + Ammonium + UTP → ADP + CTP + 2 H+ + phosphate in the cytosol. CTP Synthase (NH3) (EC 6.3.4.2), encoded by RO1_24970.
- AMP + CTP ⇌ ADP + CDP in the cytosol. adenylate kinase (CTP), encoded by 718255.3.3990_17.peg.
- ATP + CMP ⇌ ADP + CDP in the cytosol. Cytidylate Kinase (CMP) (EC 2.7.4.14, 2.7.4.25), encoded by RO1_20550 or RO1_36530 or RO1_01150 or RO1_41650 or RO1_15570 or RO1_36100 or RO1_14400 or RO1_03590.
- CTP + Reduced thioredoxin → dCTP + H2O + Oxidized thioredoxin in the cytosol. ribonucleoside-triphosphate reductase (CTP) (EC 1.17.4.2), encoded by RO1_39080.
- AMP + dCTP ⇌ ADP + dCDP in the cytosol. adenylate kinase (dCTP), encoded by 718255.3.3990_17.peg.
- ATP + dCMP ⇌ ADP + dCDP in the cytosol. Cytidylate Kinase (dCMP) (EC 2.7.4.13, 2.7.4.14, 2.7.4.25), encoded by RO1_03590 or RO1_15570 or RO1_36100 or RO1_14400 or RO1_20550 or RO1_01150 or RO1_41650 or RO1_36530.
- ATP + Cytidine → ADP + CMP + H+ in the cytosol. ATPcytidine 5-Phosphotransferase (EC 2.7.1.213, 2.7.1.48), encoded by RO1_12620 or RO1_39280.
- Cytidine + GTP → CMP + GDP + H+ in the cytosol. cytidine kinase (GTP) (EC 2.7.1.213, 2.7.1.48), encoded by RO1_12620 or RO1_39280.
- Cytidine + ITP(3-) → CMP + H+ + IDP(3-) in the cytosol. ITPcytidine 5-phosphotransferase (EC 2.7.4.14), encoded by RO1_20550 or RO1_36530 or RO1_01150 or RO1_41650 or RO1_15570 or RO1_36100 or RO1_14400 or RO1_03590.
- Cytidine + UTP → CMP + H+ + UDP in the cytosol. UTPcytidine 5-phosphotransferase (EC 2.7.1.48), encoded by RO1_12620 or RO1_39280.
- ATP + dGMP ⇌ ADP + dGDP in the cytosol. Deoxyguanylate Kinase (dGMP:ATP) (EC 2.7.4.12, 2.7.4.13, 2.7.4.8), encoded by RO1_13930 or RO1_30790.
- AMP + dGTP ⇌ ADP + dGDP in the cytosol. adenylate kinase (dGTP), encoded by 718255.3.3990_17.peg.
- Deoxyuridine + phosphate ⇌ 2-Deoxy-D-ribose 1-phosphate + uracil in the cytosol. Deoxyuridine Phosphorylase (EC 2.4.2.1, 2.4.2.2, 2.4.2.3, 2.4.2.4), encoded by RO1_10910 or RO1_14760.
- H2O + IMP + NAD+ → H+ + NADH + Xanthosine 5-phosphate in the cytosol. IMP Dehydrogenase (EC 1.1.1.205), encoded by 718255.3.2869_19.peg.
- ATP + L-glutamine + H2O + Xanthosine 5-phosphate → AMP + L-glutamate + GMP + 2 H+ + Diphosphate in the cytosol. GMP Synthase (EC 6.3.5.2), encoded by 718255.3.1596_17.peg.
- ATP + GMP ⇌ ADP + GDP in the cytosol. Guanylate Kinase (GMP:ATP) (EC 2.7.4.8), encoded by RO1_13930 or RO1_30790.
- dATP + GMP ⇌ dADP + GDP in the cytosol. guanylate kinase (GMPdATP) (EC 2.7.4.8), encoded by RO1_13930 or RO1_30790.
- AMP + dATP ⇌ ADP + dADP in the cytosol. adenylate kinase (dATP), encoded by 718255.3.3990_17.peg.
- ATP + dAMP(2-) ⇌ ADP + dADP in the cytosol. ATP:AMP Phosphotransferase Ec:2.7.4.11, encoded by RO1_02100.
- GMP + H2O → Guanosine + phosphate in the cytosol. 5-Nucleotidase (GMP) (EC 3.1.3.5), encoded by RO1_31790.
- H2O + Xanthosine 5-phosphate → phosphate + xanthosine in the cytosol. 5-Nucleotidase (XMP) (EC 3.1.3.5), encoded by RO1_31790.
- phosphate + xanthosine ⇌ alpha-D-Ribose 1-phosphate + Xanthine in the cytosol. Purine-Nucleoside Phosphorylase (Xanthosine) (EC 2.4.2.-, 2.4.2.1), encoded by RO1_10910.
- Adenosine + phosphate ⇌ Adenine + alpha-D-Ribose 1-phosphate in the cytosol. Purine-Nucleoside Phosphorylase (Adenosine) (EC 2.4.2.1), encoded by RO1_10910.
- Adenine + H2O + H+ → Hypoxanthine + Ammonium in the cytosol. adenine deaminase (EC 3.5.4.2), encoded by RO1_17930.
- dAMP(2-) + H2O → 2-deoxyadenosine + phosphate in the cytosol. 5-Nucleotidase (dAMP) (EC 3.1.3.5, 3.1.3.89), encoded by RO1_31790.
- AMP + H2O → Adenosine + phosphate in the cytosol. 5-Nucleotidase (AMP) (EC 3.1.3.5), encoded by RO1_31790.
- Adenosine + ATP → ADP + AMP + H+ in the cytosol. Adenosine Kinase (EC 2.7.1.20, 2.7.1.74), no gene assigned.
- dGMP + H2O → Deoxyguanosine + phosphate in the cytosol. 5-Nucleotidase (dGMP) (EC 3.1.3.5, 3.1.3.89), encoded by RO1_31790.
- ATP + Reduced thioredoxin → dATP + H2O + Oxidized thioredoxin in the cytosol. ribonucleoside-triphosphate reductase (ATP) (EC 1.17.4.2), encoded by RO1_39080.
- GTP + Reduced thioredoxin → dGTP + H2O + Oxidized thioredoxin in the cytosol. ribonucleoside-triphosphate reductase (GTP) (EC 1.17.4.2), encoded by RO1_39080.
- dGTP + H2O → Deoxyguanosine + triphosphate(5-) in the cytosol. Nucleoside triphosphate tripolyhydrolase (EC 3.1.5.1), encoded by RO1_39240.
- AMP + triphosphate(5-) ⇌ ADP + Diphosphate in the cytosol. adenylate kinase (Inorganic triphosphate) (EC 2.7.4.3), encoded by RO1_02100.
- Reduced thioredoxin + UTP → dUTP + H2O + Oxidized thioredoxin in the cytosol. ribonucleoside-triphosphate reductase (UTP) (EC 1.17.4.2), encoded by RO1_39080.
- AMP + dUTP ⇌ ADP + dUDP in the cytosol. adenylate kinase (dUTP), encoded by 718255.3.3990_17.peg.
- ATP + H+ + sulfate → 5-adenylyl sulfate(2-) + Diphosphate in the cytosol. Sulfate Adenylyltransferase (EC 2.7.7.4), encoded by 718255.3.1082_10.peg or 718255.3.1083_9.peg.
- ATP + UMP ⇌ ADP + UDP in the cytosol. UMP Kinase (EC 2.7.4.14, 2.7.4.22, 2.7.4.4), no gene assigned.
- AMP + UTP ⇌ ADP + UDP in the cytosol. Uridine triphosphate:AMP phosphotransferase (EC 2.7.4.10), encoded by 718255.3.3990_17.peg.